Tryptophan metabolism in Escherichia coli DEC4B
Subsystem of AGORA2 Escherichia coli DEC4B, a genome-scale metabolic model of Escherichia coli DEC4B, version 2.01. It holds 18 reactions and 27 genes.

1. 5-Hydroxy-L-Tryptophan Decarboxy-Lyase (5HLTDL), EC 4.1.1.28
   5-hydroxy-L-tryptophan + H+ → CO2 + Serotonin  (cytosol)
   Genes: WP_001005582.1 or BC31_RS03680

2. 5-Hydroxykynurenamine Decarboxy-Lyase (5HXKYNDCL), EC 4.1.1.28
   5-hydroxykynurenine + H+ → 5-Hydroxykynurenamine + CO2  (cytosol)
   Genes: WP_001005582.1 or BC31_RS03680

3. Acetyl Coenzyme A C-Acetyltransferase (ACACT1r), EC 2.3.1.9
   2 Acetyl-CoA ⇌ Acetoacetyl-CoA + CoA  (cytosol)
   Genes: (BC31_RS12305 or BC31_RS04265 or WP_000531969.1 or WP_000438736.1) or (WP_000656027.1 or BC31_RS09870 or BC31_RS12305 or BC31_RS04265)

4. anthranilate synthase (ANS), EC 4.1.3.27
   chorismate + L-glutamine → anthranilate + L-glutamate + H+ + Pyruvate  (cytosol)
   Genes: 868150.3.1982_1.peg or 868150.3.1983_2_5.peg

5. anthranilate phosphoribosyltransferase (ANPRT), EC 2.4.2.18
   anthranilate + 5-Phospho-alpha-D-ribose 1-diphosphate → Diphosphate + N-(5-Phospho-D-ribosyl)anthranilate  (cytosol)
   Genes: 868150.3.1983_2_5.peg

6. phosphoribosylanthranilate isomerase (PRAI), EC 5.3.1.24
   N-(5-Phospho-D-ribosyl)anthranilate ⇌ 1-(2-Carboxyphenylamino)-1-deoxy-D-ribulose 5-phosphate  (cytosol)
   Genes: 868150.3.1984_9_6.peg

7. indole-3-glycerol-phosphate synthase (IGPS), EC 4.1.1.48
   1-(2-Carboxyphenylamino)-1-deoxy-D-ribulose 5-phosphate + H+ → C-(3-Indolyl)-glycerol 3-phosphate + CO2 + H2O  (cytosol)
   Genes: 868150.3.1984_9_6.peg

8. tryptophan synthase (indoleglycerol phosphate) (TRPS1), EC 4.2.1.20
   C-(3-Indolyl)-glycerol 3-phosphate + L-serine → Glyceraldehyde 3-phosphate + H2O + L-tryptophan  (cytosol)
   Genes: 868150.3.1985_11.peg or 868150.3.1986_10.peg

9. (1S,2R)-1-C-(indol-3-yl)glycerol 3-phosphate (TRPS3r), EC 4.2.1.20
   C-(3-Indolyl)-glycerol 3-phosphate ⇌ Glyceraldehyde 3-phosphate + Indole  (cytosol)
   Genes: (BC31_RS17240 and BC31_RS17245) or BC31_RS24655

10. tryptophan synthase (indole) (TRPS2), EC 4.2.1.122, 4.2.1.20
   Indole + L-serine → H2O + L-tryptophan  (cytosol)
   Genes: (BC31_RS17245 and BC31_RS17240) or BC31_RS24655

11. L-Tryptophan Decarboxy-Lyase (LTDCL), EC 4.1.1.28
   H+ + L-tryptophan → CO2 + Tryptamine  (cytosol)
   Genes: WP_001005582.1 or BC31_RS03680

12. Tryptophan 2-monooxygenase (L_TRPCOO), EC 1.13.12.3
   O2 + L-tryptophan → CO2 + H2O + Indole-3-acetamide  (cytosol)

13. Tryptophanase (L-tryptophan) irreversible (TRPAS2i)
   H2O + L-tryptophan → Indole + Ammonium + Pyruvate  (cytosol)

14. anthranilate synthase 2 (ANS2), EC 4.1.3.27
   chorismate + Ammonium → anthranilate + H2O + H+ + Pyruvate  (cytosol)
   Genes: (BC31_RS17260 and BC31_RS17255) or (BC31_RS24845 or WP_000052201.1)

15. 5-(2-Formylethyl)-4,6-dihydroxypicolinate: NADP+ Oxidoreductase (FEDHPNTOR)
   5-(beta-Formylethyl)-4,6-dihydroxypicolinate + H2O + NADP+ ⇌ 5-(beta-Carboxyethyl)-4,6-dihydroxypicolinate + 2 H+ + NADPH  (cytosol)
   Genes: WP_000799956.1 or BC31_RS07080

16. 5-(2-Formylethyl)-4,6-dihydroxypicolinate: NAD+ Oxidoreductase (FEDHPOR)
   5-(beta-Formylethyl)-4,6-dihydroxypicolinate + H2O + NAD+ ⇌ 5-(beta-Carboxyethyl)-4,6-dihydroxypicolinate + 2 H+ + NADH  (cytosol)
   Genes: WP_000799956.1 or BC31_RS07080

17. Catalase (HMR_4227), EC 1.11.1.6
   2 3-hydroxyanthranilate + 4 O2 → Cinnavalininate + 2 Hydrogen peroxide + 4 H+ + 2 superoxide  (cytosol)
   Genes: BC31_RS03745 or BC31_RS16150 or BC31_RS04885 or WP_000488340.1

18. Picolinic Acid Decarboxylase (PCLAD), EC 4.1.1.45
   cis,cis-2-amino-3-(3-oxoprop-1-enyl)but-2-enedioate + H+ → 2-aminomuconate 6-semialdehyde(1-) + CO2  (cytosol)
   Genes: WP_001301499.1

Genes: WP_001005582.1, BC31_RS03680, BC31_RS12305, BC31_RS04265, WP_000531969.1, WP_000438736.1, WP_000656027.1, BC31_RS09870, 868150.3.1983_2_5.peg, 868150.3.1982_1.peg, BC31_RS17260, BC31_RS17255, BC31_RS24845, WP_000052201.1, WP_000799956.1, BC31_RS07080, BC31_RS03745, BC31_RS16150, BC31_RS04885, WP_000488340.1, 868150.3.1984_9_6.peg, WP_001301499.1, 868150.3.1985_11.peg, 868150.3.1986_10.peg, BC31_RS17245, BC31_RS17240, BC31_RS24655